Pathway: Fructose and mannose metabolism - Brevibacillus sp. NSP2.1
KEGG pathway brep00051
Organism: Brevibacillus sp. NSP2.1 (Prokaryotes > Bacteria > Bacilli > Brevibacillus)
Genes are placed on KEGG's reference pathway by orthology. The organism may not use every step.
Only part of this genome's gene assignments is listed here.
Class: Metabolism > Carbohydrate metabolism

[Reactions]
* D-Fructose 6-phosphate => D-Fructose 1,6-bisphosphate. ATP + D-Fructose 6-phosphate <=> ADP + D-Fructose 1,6-bisphosphate (R00756, EC 2.7.1.11). Catalysed by 6-phosphofructokinase 1: pfkA (M655_020720); ATP-dependent phosphofructokinase / diphosphate-dependent phosphofructokinase: M655_003690.
* D-Fructose 1,6-bisphosphate => D-Fructose 6-phosphate. D-Fructose 1,6-bisphosphate + H2O <=> D-Fructose 6-phosphate + Orthophosphate (R00762, EC 3.1.3.11). Catalysed by fructose-1,6-bisphosphatase II: glpX (M655_002510), glpX (M655_005550).
* D-Fructose 6-phosphate <=> D-Fructose 1,6-bisphosphate. Diphosphate + D-Fructose 6-phosphate <=> Orthophosphate + D-Fructose 1,6-bisphosphate (R00764, EC 2.7.1.90). Catalysed by ATP-dependent phosphofructokinase / diphosphate-dependent phosphofructokinase: M655_003690.
* D-Fructose 1-phosphate => D-Fructose 1,6-bisphosphate. ATP + D-Fructose 1-phosphate <=> ADP + D-Fructose 1,6-bisphosphate (R13203, EC 2.7.1.56). Catalysed by 1-phosphofructokinase: pfkB (M655_025875).
* D-Allose 6-phosphate <=> D-Allulose 6-phosphate (R09030, EC 5.3.1.6). Catalysed by ribose 5-phosphate isomerase B: rpiB (M655_002585).
